Bdivergens1802A (maureencarey/paradigm): Fatty acid activation
Organism: an organism or community that the file does not name
8 reactions and 3 genes.
The model file names no subsystems; reactions are grouped by the subsystem or pathway that their identifiers have in BiGG, VMH, KEGG or MetaCyc, so a group may be only a fragment of its pathway.

1. Fatty acid  CoA ligase  octadecanoate, EC 6.2.1.3
   ATP + CoA + Octadecanoate (n-C18:0) => AMP + Diphosphate + Stearoyl-CoA (n-C18:0CoA)  (cytoplasm)
   Genes: Bdiv_036170c-t42_1-p1

2. Linoleic acid:CoA ligase (AMP-forming), EC 6.2.1.3
   ATP + CoA + Linoleic acid (all cis C18:2) n-6 => AMP + Linoleic coenzyme A + Diphosphate  (cytoplasm)
   Genes: Bdiv_013440-t42_1-p1 or Bdiv_036170c-t42_1-p1

3. Fatty-acid--CoA ligase (octanoate), EC 6.2.1.3
   ATP + CoA + Octanoate (n-C8:0) => AMP + Octanoyl-CoA (n-C8:0CoA) + Diphosphate  (cytoplasm)
   Genes: Bdiv_016930-t42_1-p1

4. Fatty acid  CoA ligase  hexadecenoate
   ATP + CoA + Hexadecenoate (n-C16:1) => AMP + Hexadecenoyl-CoA (n-C16:1CoA) + Diphosphate  (cytoplasm)
   Genes: Bdiv_013440-t42_1-p1 or Bdiv_016930-t42_1-p1 or Bdiv_036170c-t42_1-p1

5. Gamma-Linolenic acid:CoA ligase (AMP-forming)
   ATP + CoA + Gamma-linolenic acid => AMP + Gamma-linolenoyl-CoA + Diphosphate  (cytoplasm)
   Genes: Bdiv_013440-t42_1-p1 or Bdiv_036170c-t42_1-p1

6. Fatty acid  CoA ligase  hexadecanoate, EC 6.2.1.3
   ATP + CoA + Hexadecanoate (n-C16:0) => AMP + Palmitoyl-CoA (n-C16:0CoA) + Diphosphate  (cytoplasm)
   Genes: Bdiv_013440-t42_1-p1 or Bdiv_016930-t42_1-p1 or Bdiv_036170c-t42_1-p1

7. Fatty acid  CoA ligase  octadecenoate
   ATP + CoA + Octadecenoate (n-C18:1) => AMP + Octadecenoyl-CoA (n-C18:1CoA) + Diphosphate  (cytoplasm)
   Genes: Bdiv_013440-t42_1-p1 or Bdiv_016930-t42_1-p1 or Bdiv_036170c-t42_1-p1

8. Alpha-Linolenic acid:CoA ligase (AMP-forming), EC 6.2.1.3
   ATP + CoA + Alpha-Linolenic acid, C18:3, n-3 => AMP + Alpha-Linolenoyl-CoA + Diphosphate  (cytoplasm)
   Genes: Bdiv_013440-t42_1-p1 or Bdiv_036170c-t42_1-p1

Genes: Bdiv_036170c-t42_1-p1, Bdiv_013440-t42_1-p1, Bdiv_016930-t42_1-p1